# Metabolic pathways - Acidiferrobacter sp. SPIII_3 (part 4 of 6)
KEGG pathway acii01100
Organism: Acidiferrobacter sp. SPIII_3 (Prokaryotes > Bacteria > other Gammaproteobacteria > Acidiferrobacter)
Projected from a reference pathway through KEGG orthologs, so not all of it need apply to this organism.

[Thiamine biosynthesis, prokaryotes, AIR (+ DXP/glycine) => TMP/TPP (module M00895, partly present)]
4) 1-Deoxy-D-xylulose 5-phosphate + Iminoglycine + Thiocarboxy-[sulfur-carrier protein] <=> 2-[(2R,5Z)-2-Carboxy-4-methylthiazol-5(2H)-ylidene]ethyl phosphate. 1-Deoxy-D-xylulose 5-phosphate + Iminoglycine + Thiocarboxy-[sulfur-carrier protein] <=> 2-[(2R,5Z)-2-Carboxy-4-methylthiazol-5(2H)-ylidene]ethyl phosphate + Sulfur-carrier protein + 2 H2O (R10247, EC 2.8.1.10). Catalysed by thiazole synthase: C4901_00040.
5) 2-[(2R,5Z)-2-Carboxy-4-methylthiazol-5(2H)-ylidene]ethyl phosphate <=> 2-(2-Carboxy-4-methylthiazol-5-yl)ethyl phosphate. Reaction R09977. No gene is listed for this step.
6) New starting compound: Aminoimidazole ribotide <=> 4-Amino-2-methyl-5-(phosphooxymethyl)pyrimidine. Aminoimidazole ribotide + S-Adenosyl-L-methionine <=> 4-Amino-2-methyl-5-(phosphooxymethyl)pyrimidine + 5'-Deoxyadenosine + L-Methionine + Formate + CO (R03472, EC 4.1.99.17). Catalysed by phosphomethylpyrimidine synthase: C4901_00245.
7) 4-Amino-2-methyl-5-(phosphooxymethyl)pyrimidine <=> 4-Amino-5-hydroxymethyl-2-methylpyrimidine diphosphate. ATP + 4-Amino-2-methyl-5-(phosphooxymethyl)pyrimidine <=> ADP + 4-Amino-5-hydroxymethyl-2-methylpyrimidine diphosphate (R04509, EC 2.7.4.7). Catalysed by hydroxymethylpyrimidine/phosphomethylpyrimidine kinase: C4901_00670.
8) 4-Amino-5-hydroxymethyl-2-methylpyrimidine diphosphate + 2-(2-Carboxy-4-methylthiazol-5-yl)ethyl phosphate <=> Thiamin monophosphate. 4-Amino-5-hydroxymethyl-2-methylpyrimidine diphosphate + 2-(2-Carboxy-4-methylthiazol-5-yl)ethyl phosphate <=> Thiamin monophosphate + Diphosphate + CO2 (R10712, EC 2.5.1.3). Catalysed by thiamine-phosphate pyrophosphorylase: C4901_00675.
9) Thiamin monophosphate <=> Thiamin diphosphate. ATP + Thiamin monophosphate <=> ADP + Thiamin diphosphate (R00617, EC 2.7.4.16). Catalysed by thiamine-monophosphate kinase: thiL (C4901_11310).

[Pantothenate biosynthesis, valine/L-aspartate => pantothenate (module M00119, partly present)]
1) L-Valine <=> 3-Methyl-2-oxobutanoic acid. Reaction R01214 (C4901_00405), as in step 5 of module M00019.
2) 3-Methyl-2-oxobutanoic acid <=> 2-Dehydropantoate. 5,10-Methylenetetrahydrofolate + 3-Methyl-2-oxobutanoic acid + H2O <=> Tetrahydrofolate + 2-Dehydropantoate (R01226, EC 2.1.2.11). Catalysed by 3-methyl-2-oxobutanoate hydroxymethyltransferase: panB (C4901_11725).
3) 2-Dehydropantoate <=> (R)-Pantoate. Reaction R02472. No gene is listed for this step.
4) New starting compound: L-Aspartate <=> beta-Alanine. L-Aspartate <=> beta-Alanine + CO2 (R00489, EC 4.1.1.11). Catalysed by aspartate 1-decarboxylase: C4901_11715.
5) (R)-Pantoate + beta-Alanine <=> Pantothenate. ATP + (R)-Pantoate + beta-Alanine <=> AMP + Diphosphate + Pantothenate (R02473, EC 6.3.2.1). Catalysed by pantoate--beta-alanine ligase: C4901_11720.

[Pyridoxal phosphate biosynthesis, erythrose-4P => pyridoxal-P (module M00124, partly present)]
1) D-Erythrose 4-phosphate <=> 4-Phospho-D-erythronate. Reaction R01825. No gene is listed for this step.
2) 4-Phospho-D-erythronate <=> 2-Oxo-3-hydroxy-4-phosphobutanoate. Reaction R04210. No gene is listed for this step.
3) 2-Oxo-3-hydroxy-4-phosphobutanoate <=> O-Phospho-4-hydroxy-L-threonine. O-Phospho-4-hydroxy-L-threonine + 2-Oxoglutarate <=> 2-Oxo-3-hydroxy-4-phosphobutanoate + L-Glutamate (R05085, EC 2.6.1.52). Catalysed by phosphoserine aminotransferase: C4901_12090.
4) O-Phospho-4-hydroxy-L-threonine <=> 2-Amino-3-oxo-4-phosphonooxybutyrate. O-Phospho-4-hydroxy-L-threonine + NAD+ <=> 2-Amino-3-oxo-4-phosphonooxybutyrate + NADH + H+ (R05681, EC 1.1.1.262). Catalysed by 4-hydroxythreonine-4-phosphate dehydrogenase: pdxA (C4901_01145).
5) 2-Amino-3-oxo-4-phosphonooxybutyrate <=> 3-Amino-2-oxopropyl phosphate. 2-Amino-3-oxo-4-phosphonooxybutyrate <=> 3-Amino-2-oxopropyl phosphate + CO2 (R07406, EC 1.1.1.262). Catalysed by 4-hydroxythreonine-4-phosphate dehydrogenase: pdxA.
6) 3-Amino-2-oxopropyl phosphate <=> Pyridoxine phosphate. 3-Amino-2-oxopropyl phosphate + 1-Deoxy-D-xylulose 5-phosphate <=> Pyridoxine phosphate + Orthophosphate + 2 H2O (R05838, EC 2.6.99.2). Catalysed by pyridoxine 5-phosphate synthase: C4901_07115.
7) Pyridoxine phosphate <=> Pyridoxal phosphate. Reaction R00278. No gene is listed for this step.

[Betaine degradation, bacteria, betaine => pyruvate (module M00975, partly present)]
1) Betaine <=> N,N-Dimethylglycine. Reaction R13016. No gene is listed for this step.
2) N,N-Dimethylglycine <=> Sarcosine. Reaction R01564 or R01565 or R13028. No gene is listed for this step.
3) Sarcosine <=> Glycine. Sarcosine + H2O + Oxygen <=> Glycine + Formaldehyde + Hydrogen peroxide (R00610, EC 1.5.3.1). Catalysed by sarcosine oxidase, subunit alpha: C4901_06445; sarcosine oxidase, subunit beta: C4901_06455; sarcosine oxidase, subunit delta: C4901_06450; sarcosine oxidase, subunit gamma: C4901_06440. Alternatively: Sarcosine + Tetrahydrofolate + Oxygen <=> Glycine + 5,10-Methylenetetrahydrofolate + Hydrogen peroxide (R12967, EC 1.5.3.24). Catalysed by sarcosine oxidase, subunit alpha: C4901_06445; sarcosine oxidase, subunit beta: C4901_06455; sarcosine oxidase, subunit delta: C4901_06450; sarcosine oxidase, subunit gamma: C4901_06440.
4) Glycine <=> L-Serine. 5,10-Methylenetetrahydrofolate + Glycine + H2O <=> Tetrahydrofolate + L-Serine (R00945, EC 2.1.2.1). Catalysed by glycine hydroxymethyltransferase: glyA (C4901_11355).
5) L-Serine <=> Pyruvate. L-Serine <=> Pyruvate + Ammonia (R00220, EC 4.3.1.19). Catalysed by threonine dehydratase: ilvA (C4901_01690).

[Adenine ribonucleotide degradation, AMP => Urate (module M00958, partly present)]
1) AMP <=> IMP. Reaction R00181. No gene is listed for this step.
2) IMP <=> Inosine. IMP + H2O <=> Inosine + Orthophosphate (R01126, EC 3.1.3.5, 3.1.3.-). Catalysed by 5'/3'-nucleotidase: C4901_09490; GMP/IMP 5'-nucleotidase: C4901_00215.
3) From the substrate of step 1: AMP <=> Adenosine. AMP + H2O <=> Adenosine + Orthophosphate (R00183, EC 3.1.3.5). Catalysed by 5'/3'-nucleotidase: C4901_09490.
4) Adenosine <=> Inosine. Adenosine + H2O <=> Inosine + Ammonia (R01560, EC 3.5.4.4). Catalysed by purine-nucleoside/S-methyl-5'-thioadenosine phosphorylase / adenosine deaminase: pgeF.
5) Inosine <=> Hypoxanthine. Inosine + Orthophosphate <=> Hypoxanthine + alpha-D-Ribose 1-phosphate (R01863, EC 2.4.2.1). Catalysed by purine-nucleoside/S-methyl-5'-thioadenosine phosphorylase / adenosine deaminase: pgeF.
6) Hypoxanthine <=> Xanthine. Reaction R01768 or R01769. No gene is listed for this step.
7) Xanthine <=> Urate. Reaction R02103 or R02107. No gene is listed for this step.

[Tyrosine biosynthesis, chorismate => HPP => tyrosine (module M00025, partly present)]
1) Chorismate <=> Prephenate (R01715, EC 5.4.99.5). Catalysed by chorismate mutase / prephenate dehydratase: C4901_12080.
2) Prephenate <=> 3-(4-Hydroxyphenyl)pyruvate. Prephenate + NAD+ <=> 3-(4-Hydroxyphenyl)pyruvate + CO2 + NADH + H+ (R01728, EC 1.3.1.12). Catalysed by prephenate dehydrogenase: C4901_12070.
3) 3-(4-Hydroxyphenyl)pyruvate <=> L-Tyrosine. L-Tyrosine + 2-Oxoglutarate <=> 3-(4-Hydroxyphenyl)pyruvate + L-Glutamate (R00734, EC 2.6.1.1, 2.6.1.9). Catalysed by aspartate aminotransferase: C4901_05540; histidinol-phosphate aminotransferase: C4901_03145, C4901_12075.

[C1-unit interconversion, prokaryotes (module M00140, partly present)]
1) Tetrahydrofolate <=> 5,10-Methylenetetrahydrofolate. Reaction R00945 (glyA), as in step 4 of module M00975.
2) 5,10-Methylenetetrahydrofolate <=> 5,10-Methenyltetrahydrofolate. 5,10-Methylenetetrahydrofolate + NADP+ <=> 5,10-Methenyltetrahydrofolate + NADPH (R01220, EC 1.5.1.5). Catalysed by methylenetetrahydrofolate dehydrogenase (NADP+) / methenyltetrahydrofolate cyclohydrolase: C4901_08485.
3) 5,10-Methenyltetrahydrofolate <=> 10-Formyltetrahydrofolate. 5,10-Methenyltetrahydrofolate + H2O <=> 10-Formyltetrahydrofolate + H+ (R01655, EC 3.5.4.9). Catalysed by methylenetetrahydrofolate dehydrogenase (NADP+) / methenyltetrahydrofolate cyclohydrolase: C4901_08485.
4) 10-Formyltetrahydrofolate <=> Tetrahydrofolate. Reaction R00943. No gene is listed for this step.

[Isoleucine biosynthesis, pyruvate => 2-oxobutanoate (module M00535, partly present)]
1) Pyruvate <=> (R)-2-Methylmalate. Reaction R07399. No gene is listed for this step.
2) (R)-2-Methylmalate <=> 2-Methylmaleate. (R)-2-Methylmalate <=> 2-Methylmaleate + H2O (R03896, EC 4.2.1.35). Catalysed by 3-isopropylmalate/(R)-2-methylmalate dehydratase large subunit: leuC; 3-isopropylmalate/(R)-2-methylmalate dehydratase small subunit: leuD.
3) 2-Methylmaleate <=> D-erythro-3-Methylmalate. 2-Methylmaleate + H2O <=> D-erythro-3-Methylmalate (R03898, EC 4.2.1.35). Catalysed by 3-isopropylmalate/(R)-2-methylmalate dehydratase large subunit: leuC; 3-isopropylmalate/(R)-2-methylmalate dehydratase small subunit: leuD.
4) D-erythro-3-Methylmalate <=> 2-Oxobutanoate. 2-Oxobutanoate + CO2 + NADH + H+ <=> D-erythro-3-Methylmalate + NAD+ (R00994, EC 1.1.1.85). Catalysed by 3-isopropylmalate dehydrogenase: leuB.

[Und-P-alpha-L-Ara4N biosynthesis, UDP-Glc => UDP-L-Ara4FN => Und-P-alpha-L-Ara4N (module M00761, partly present)]
1) UDP-glucose <=> UDP-glucuronate. UDP-glucose + H2O + 2 NAD+ <=> UDP-glucuronate + 2 NADH + 2 H+ (R00286, EC 1.1.1.22). Catalysed by UDPglucose 6-dehydrogenase: C4901_01105.
2) UDP-glucuronate <=> UDP-L-Ara4O. Reaction R07658. No gene is listed for this step.
3) UDP-L-Ara4O <=> UDP-L-Ara4N. Reaction R07659. No gene is listed for this step.
4) UDP-L-Ara4N <=> UDP-L-Ara4FN. Reaction R07660. No gene is listed for this step.
5) UDP-L-Ara4FN <=> Undecaprenyl phosphate alpha-L-Ara4FN. UDP-L-Ara4FN + di-trans,poly-cis-Undecaprenyl phosphate <=> Undecaprenyl phosphate alpha-L-Ara4FN + UDP (R07661, EC 2.4.2.53). Catalysed by undecaprenyl-phosphate 4-deoxy-4-formamido-L-arabinose transferase: C4901_01075.
6) Undecaprenyl phosphate alpha-L-Ara4FN <=> Undecaprenyl phosphate alpha-L-Ara4N. Undecaprenyl phosphate alpha-L-Ara4FN + H2O <=> Undecaprenyl phosphate alpha-L-Ara4N + Formate (R07662, EC 3.5.1.-). Catalysed by undecaprenyl phosphate-alpha-L-ara4FN deformylase: C4901_01090.

[Guanine ribonucleotide degradation, GMP => Urate (module M00959, partly present)]
1) GMP <=> Guanosine. GMP + H2O <=> Guanosine + Orthophosphate (R01227, EC 3.1.3.5, 3.1.3.-). Catalysed by 5'/3'-nucleotidase: C4901_09490; GMP/IMP 5'-nucleotidase: C4901_00215.
2) Guanosine <=> Guanine. Guanosine + Orthophosphate <=> Guanine + alpha-D-Ribose 1-phosphate (R02147, EC 2.4.2.1). Catalysed by purine-nucleoside/S-methyl-5'-thioadenosine phosphorylase / adenosine deaminase: pgeF.
3) Guanine <=> Xanthine. Guanine + H2O <=> Xanthine + Ammonia (R01676, EC 3.5.4.3). Catalysed by guanine deaminase: C4901_13365.
4) Xanthine <=> Urate. Reaction R02103 or R02107. No gene is listed for this step.

[Thiamine salvage pathway, HMP/HET => TMP (module M00899, partly present)]
1) 5-(2-Hydroxyethyl)-4-methylthiazole <=> 4-Methyl-5-(2-phosphooxyethyl)thiazole. Reaction R04448. No gene is listed for this step.
2) New starting compound: 4-Amino-5-hydroxymethyl-2-methylpyrimidine <=> 4-Amino-2-methyl-5-(phosphooxymethyl)pyrimidine. ATP + 4-Amino-5-hydroxymethyl-2-methylpyrimidine <=> ADP + 4-Amino-2-methyl-5-(phosphooxymethyl)pyrimidine (R03471, EC 2.7.1.49). Catalysed by hydroxymethylpyrimidine/phosphomethylpyrimidine kinase: C4901_00670.
3) 4-Amino-2-methyl-5-(phosphooxymethyl)pyrimidine <=> 4-Amino-5-hydroxymethyl-2-methylpyrimidine diphosphate. Reaction R04509 (C4901_00670), as in step 7 of module M00895.
4) 4-Amino-5-hydroxymethyl-2-methylpyrimidine diphosphate + 4-Methyl-5-(2-phosphooxyethyl)thiazole <=> Thiamin monophosphate. 4-Amino-5-hydroxymethyl-2-methylpyrimidine diphosphate + 4-Methyl-5-(2-phosphooxyethyl)thiazole <=> Diphosphate + Thiamin monophosphate (R03223, EC 2.5.1.3). Catalysed by thiamine-phosphate pyrophosphorylase: C4901_00675.

[Ergothioneine biosynthesis, bacteria, histidine => ergothioneine (module M01062, partly present)]
1) L-Glutamate + L-Cysteine <=> gamma-L-Glutamyl-L-cysteine. Reaction R00894 (gshA), as in step 1 of module M00118.
2) New starting compound: L-Histidine <=> Hercynine. L-Histidine + 3 S-Adenosyl-L-methionine + H+ <=> Hercynine + 3 S-Adenosyl-L-homocysteine (R01169, EC 2.1.1.44). Catalysed by L-histidine Nalpha-methyltransferase: egtD (C4901_08395).
3) gamma-L-Glutamyl-L-cysteine + Hercynine <=> gamma-L-Glutamyl-S-(hercyn-2-yl)-L-cysteine S-oxide. Reaction R11013. No gene is listed for this step.
4) gamma-L-Glutamyl-S-(hercyn-2-yl)-L-cysteine S-oxide <=> S-(Hercyn-2-yl)-L-cysteine S-oxide. gamma-L-Glutamyl-S-(hercyn-2-yl)-L-cysteine S-oxide + H2O <=> S-(Hercyn-2-yl)-L-cysteine S-oxide + L-Glutamate (R11021, EC 3.5.1.118). Catalysed by gamma-glutamyl hercynylcysteine S-oxide hydrolase: C4901_08390.
5) S-(Hercyn-2-yl)-L-cysteine S-oxide <=> Ergothioneine. Reaction R11023. No gene is listed for this step.

[Serine biosynthesis, glycerate-3P => serine (module M00020, partly present)]
1) 3-Phospho-D-glycerate <=> 3-Phosphonooxypyruvate. 3-Phospho-D-glycerate + NAD+ <=> 3-Phosphonooxypyruvate + NADH + H+ (R01513, EC 1.1.1.95). Catalysed by D-3-phosphoglycerate dehydrogenase / 2-oxoglutarate reductase: C4901_12085.
2) 3-Phosphonooxypyruvate <=> O-Phospho-L-serine. O-Phospho-L-serine + 2-Oxoglutarate <=> 3-Phosphonooxypyruvate + L-Glutamate (R04173, EC 2.6.1.52). Catalysed by phosphoserine aminotransferase: C4901_12090.
3) O-Phospho-L-serine <=> L-Serine. Reaction R00582. No gene is listed for this step.

[C10-C20 isoprenoid biosynthesis, bacteria (module M00364, partly present)]
1) Dimethylallyl diphosphate + Isopentenyl diphosphate <=> Geranyl diphosphate. Dimethylallyl diphosphate + Isopentenyl diphosphate <=> Diphosphate + Geranyl diphosphate (R01658, EC 2.5.1.1). Catalysed by farnesyl diphosphate synthase: C4901_04310.
2) Geranyl diphosphate + Isopentenyl diphosphate <=> trans,trans-Farnesyl diphosphate. Geranyl diphosphate + Isopentenyl diphosphate <=> Diphosphate + trans,trans-Farnesyl diphosphate (R02003, EC 2.5.1.10). Catalysed by farnesyl diphosphate synthase: C4901_04310.
3) trans,trans-Farnesyl diphosphate + Isopentenyl diphosphate <=> Geranylgeranyl diphosphate. Reaction R02061. No gene is listed for this step.

[Glycogen degradation, glycogen => glucose-6P (module M00855, partly present)]
1) Starch <=> D-Glucose 1-phosphate. Starch + Orthophosphate <=> Amylose + D-Glucose 1-phosphate (R02111, EC 2.4.1.1). Catalysed by glycogen phosphorylase: C4901_05975; 4-alpha-glucanotransferase: malQ (C4901_05940), treY.
2) D-Glucose 1-phosphate <=> D-Glucose 6-phosphate (R08639, EC 5.4.2.2). Catalysed by phosphomannomutase / phosphoglucomutase: C4901_04005.

[GDP-DDmanHep biosynthesis, sedoheptulose-7P => GDP-DDmanHep (module M01028, partly present)]
1) Sedoheptulose 7-phosphate <=> D-glycero-alpha-D-manno-Heptose 7-phosphate (R09769, EC 5.3.1.28). Catalysed by D-sedoheptulose 7-phosphate isomerase: C4901_03265.
2) D-glycero-alpha-D-manno-Heptose 7-phosphate <=> D-glycero-alpha-D-manno-Heptose 1,7-bisphosphate. Reaction R09770. No gene is listed for this step.
3) D-glycero-alpha-D-manno-Heptose 1,7-bisphosphate <=> D-glycero-alpha-D-manno-Heptose 1-phosphate. D-glycero-alpha-D-manno-Heptose 1,7-bisphosphate + H2O <=> D-glycero-alpha-D-manno-Heptose 1-phosphate + Orthophosphate (R09771, EC 3.1.3.83). Catalysed by D-glycero-D-manno-heptose 1,7-bisphosphate phosphatase: C4901_01165, C4901_08970.
4) D-glycero-alpha-D-manno-Heptose 1-phosphate <=> GDP-D-glycero-alpha-D-manno-heptose. Reaction R09772. No gene is listed for this step.

[UDP-GalNAcA biosynthesis, UDP-GlcNAc => UDP-GalNAcA (module M01036, partly present)]
1) UDP-N-acetyl-alpha-D-glucosamine <=> UDP-N-acetyl-2-amino-2-deoxy-D-glucuronate. UDP-N-acetyl-alpha-D-glucosamine + 2 NAD+ + H2O <=> UDP-N-acetyl-2-amino-2-deoxy-D-glucuronate + 2 NADH + 2 H+ (R00421, EC 1.1.1.136). Catalysed by UDP-N-acetyl-D-glucosamine/UDP-N-acetyl-D-galactosamine dehydrogenase: C4901_11760.
2) UDP-N-acetyl-2-amino-2-deoxy-D-glucuronate <=> UDP-N-acetyl-D-galactosaminuronic acid. Reaction R08706. No gene is listed for this step.
3) From the substrate of step 1: UDP-N-acetyl-alpha-D-glucosamine <=> UDP-N-acetyl-D-galactosamine. Reaction R00418. No gene is listed for this step.
4) UDP-N-acetyl-D-galactosamine <=> UDP-N-acetyl-D-galactosaminuronic acid. UDP-N-acetyl-D-galactosamine + 2 NAD+ + H2O <=> UDP-N-acetyl-D-galactosaminuronic acid + 2 NADH + 2 H+ (R06894, EC 1.1.1.-). Catalysed by UDP-N-acetyl-D-glucosamine/UDP-N-acetyl-D-galactosamine dehydrogenase: C4901_11760.

[Further reactions]
* trans-Hexadec-2-enoyl-CoA <=> (S)-3-Hydroxyhexadecanoyl-CoA. (S)-3-Hydroxyhexadecanoyl-CoA <=> trans-Hexadec-2-enoyl-CoA + H2O (R04738, EC 4.2.1.17). Catalysed by 3-hydroxyacyl-CoA dehydrogenase / enoyl-CoA hydratase / 3-hydroxybutyryl-CoA epimerase: C4901_16795.
* (S)-3-Hydroxyhexadecanoyl-CoA <=> 3-Oxopalmitoyl-CoA. (S)-3-Hydroxyhexadecanoyl-CoA + NAD+ <=> 3-Oxopalmitoyl-CoA + NADH + H+ (R04737, EC 1.1.1.35). Catalysed by 3-hydroxyacyl-CoA dehydrogenase / enoyl-CoA hydratase / 3-hydroxybutyryl-CoA epimerase: C4901_16795.
* trans-Tetradec-2-enoyl-CoA <=> (S)-3-Hydroxytetradecanoyl-CoA. (S)-3-Hydroxytetradecanoyl-CoA <=> trans-Tetradec-2-enoyl-CoA + H2O (R04740, EC 4.2.1.17). Catalysed by 3-hydroxyacyl-CoA dehydrogenase / enoyl-CoA hydratase / 3-hydroxybutyryl-CoA epimerase: C4901_16795.
* (S)-3-Hydroxytetradecanoyl-CoA <=> 3-Oxotetradecanoyl-CoA. (S)-3-Hydroxytetradecanoyl-CoA + NAD+ <=> 3-Oxotetradecanoyl-CoA + NADH (R04739, EC 1.1.1.35). Catalysed by 3-hydroxyacyl-CoA dehydrogenase / enoyl-CoA hydratase / 3-hydroxybutyryl-CoA epimerase: C4901_16795.
* 2-trans-Dodecenoyl-CoA <=> (S)-3-Hydroxydodecanoyl-CoA. (S)-3-Hydroxydodecanoyl-CoA <=> 2-trans-Dodecenoyl-CoA + H2O (R04170, EC 4.2.1.17). Catalysed by 3-hydroxyacyl-CoA dehydrogenase / enoyl-CoA hydratase / 3-hydroxybutyryl-CoA epimerase: C4901_16795.
* (S)-3-Hydroxydodecanoyl-CoA <=> 3-Oxododecanoyl-CoA. (S)-3-Hydroxydodecanoyl-CoA + NAD+ <=> 3-Oxododecanoyl-CoA + NADH + H+ (R04741, EC 1.1.1.35). Catalysed by 3-hydroxyacyl-CoA dehydrogenase / enoyl-CoA hydratase / 3-hydroxybutyryl-CoA epimerase: C4901_16795.
* trans-Dec-2-enoyl-CoA <=> (S)-Hydroxydecanoyl-CoA. (S)-Hydroxydecanoyl-CoA <=> trans-Dec-2-enoyl-CoA + H2O (R04744, EC 4.2.1.17). Catalysed by 3-hydroxyacyl-CoA dehydrogenase / enoyl-CoA hydratase / 3-hydroxybutyryl-CoA epimerase: C4901_16795.
* trans-Oct-2-enoyl-CoA <=> (S)-3-Hydroxyoctanoyl-CoA. (S)-3-Hydroxyoctanoyl-CoA <=> trans-Oct-2-enoyl-CoA + H2O (R04746, EC 4.2.1.17). Catalysed by 3-hydroxyacyl-CoA dehydrogenase / enoyl-CoA hydratase / 3-hydroxybutyryl-CoA epimerase: C4901_16795.
* (S)-3-Hydroxyoctanoyl-CoA <=> 3-Oxooctanoyl-CoA. (S)-3-Hydroxyoctanoyl-CoA + NAD+ <=> 3-Oxooctanoyl-CoA + NADH + H+ (R04745, EC 1.1.1.35). Catalysed by 3-hydroxyacyl-CoA dehydrogenase / enoyl-CoA hydratase / 3-hydroxybutyryl-CoA epimerase: C4901_16795.
* trans-Hex-2-enoyl-CoA <=> (S)-Hydroxyhexanoyl-CoA. (S)-Hydroxyhexanoyl-CoA <=> trans-Hex-2-enoyl-CoA + H2O (R04749, EC 4.2.1.17). Catalysed by 3-hydroxyacyl-CoA dehydrogenase / enoyl-CoA hydratase / 3-hydroxybutyryl-CoA epimerase: C4901_16795.
* (S)-Hydroxyhexanoyl-CoA <=> 3-Oxohexanoyl-CoA. (S)-Hydroxyhexanoyl-CoA + NAD+ <=> 3-Oxohexanoyl-CoA + NADH + H+ (R04748, EC 1.1.1.35). Catalysed by 3-hydroxyacyl-CoA dehydrogenase / enoyl-CoA hydratase / 3-hydroxybutyryl-CoA epimerase: C4901_16795.
* 3-Oxohexanoyl-CoA <=> Butanoyl-CoA + Acetyl-CoA. Acetyl-CoA + Butanoyl-CoA <=> CoA + 3-Oxohexanoyl-CoA (R01177, EC 2.3.1.9). Catalysed by acetyl-CoA C-acetyltransferase: C4901_16800.
* Crotonoyl-CoA <=> (S)-3-Hydroxybutanoyl-CoA. (S)-3-Hydroxybutanoyl-CoA <=> Crotonoyl-CoA + H2O (R03026, EC 4.2.1.17). Catalysed by 3-hydroxyacyl-CoA dehydrogenase / enoyl-CoA hydratase / 3-hydroxybutyryl-CoA epimerase: C4901_16795.
* (S)-3-Hydroxybutanoyl-CoA <=> Acetoacetyl-CoA. (S)-3-Hydroxybutanoyl-CoA + NAD+ <=> Acetoacetyl-CoA + NADH + H+ (R01975, EC 1.1.1.35). Catalysed by 3-hydroxyacyl-CoA dehydrogenase / enoyl-CoA hydratase / 3-hydroxybutyryl-CoA epimerase: C4901_16795.
* Acetoacetyl-CoA <=> Acetyl-CoA. 2 Acetyl-CoA <=> CoA + Acetoacetyl-CoA (R00238, EC 2.3.1.9). Catalysed by acetyl-CoA C-acetyltransferase: C4901_16800.
* 3-Hydroxypropionyl-CoA <=> Propenoyl-CoA. 3-Hydroxypropionyl-CoA <=> Propenoyl-CoA + H2O (R03045, EC 4.2.1.17). Catalysed by 3-hydroxyacyl-CoA dehydrogenase / enoyl-CoA hydratase / 3-hydroxybutyryl-CoA epimerase: C4901_16795.
* Propenoyl-CoA <=> Propanoyl-CoA. Propanoyl-CoA + NADP+ <=> Propenoyl-CoA + NADPH + H+ (R00919, EC 1.3.1.-). Catalysed by acrylyl-CoA reductase (NADPH): C4901_01715.
* trans,trans-Farnesyl diphosphate <=> Presqualene diphosphate. 2 trans,trans-Farnesyl diphosphate <=> Diphosphate + Presqualene diphosphate (R00702, EC 2.5.1.96). Catalysed by 4,4'-diapophytoene synthase: C4901_05410.
* 2-Oxoglutarate + Acetyl-CoA <=> (R)-2-Hydroxybutane-1,2,4-tricarboxylate. Acetyl-CoA + H2O + 2-Oxoglutarate <=> (R)-2-Hydroxybutane-1,2,4-tricarboxylate + CoA (R00271, EC 2.3.3.14). Catalysed by homocitrate synthase NifV: nifV (C4901_14850).
* 2-Oxoglutarate <=> L-Glutamate. L-Glutamate + NADP+ + H2O <=> 2-Oxoglutarate + Ammonia + NADPH + H+ (R00248, EC 1.4.1.13). Catalysed by glutamate synthase (NADPH) large chain: C4901_16280; glutamate synthase (NADPH) small chain: C4901_16275.
* Sirohydrochlorin <=> Cobalt-sirohydrochlorin. Sirohydrochlorin + Cobalt ion <=> Cobalt-sirohydrochlorin + 2 H+ (R05807, EC 4.99.1.3). Catalysed by sirohydrochlorin cobaltochelatase: C4901_05865.
* Cobyrinate <=> Cob(II)yrinate a,c diamide. Cobyrinate + 2 L-Glutamine + 2 ATP + 2 H2O <=> Cob(II)yrinate a,c diamide + 2 L-Glutamate + 2 ADP + 2 Orthophosphate (R05815, EC 6.3.5.11). Catalysed by cobyrinic acid a,c-diamide synthase: C4901_06825.
* 5-Oxopentanoate <=> Glutarate. 5-Oxopentanoate + NAD+ + H2O <=> Glutarate + NADH + H+ (R02401, EC 1.2.1.20). Catalysed by succinate-semialdehyde dehydrogenase / glutarate-semialdehyde dehydrogenase: C4901_15870.
* Hydrogenobyrinate <=> Hydrogenobyrinate a,c diamide. Hydrogenobyrinate + 2 L-Glutamine + 2 ATP + 2 H2O <=> Hydrogenobyrinate a,c diamide + 2 Orthophosphate + 2 L-Glutamate + 2 ADP (R05224, EC 6.3.5.9). Catalysed by cobyrinic acid a,c-diamide synthase: C4901_06825.
* D-Glycerate <=> 2-Phospho-D-glycerate. D-Glycerate + ATP <=> 2-Phospho-D-glycerate + ADP (R08572, EC 2.7.1.165). Catalysed by glycerate 2-kinase: C4901_13890.
* D-Ribulose 1,5-bisphosphate <=> 2-Phosphoglycolate + 3-Phospho-D-glycerate. D-Ribulose 1,5-bisphosphate + Oxygen <=> 3-Phospho-D-glycerate + 2-Phosphoglycolate (R03140, EC 4.1.1.39). Catalysed by ribulose-bisphosphate carboxylase large chain: rbcL, C4901_11980; ribulose-bisphosphate carboxylase small chain: C4901_10115, C4901_12400.
* 2-Phosphoglycolate <=> Glycolate. 2-Phosphoglycolate + H2O <=> Glycolate + Orthophosphate (R01334, EC 3.1.3.18). Catalysed by phosphoglycolate phosphatase: C4901_09505, C4901_14400.
* Glycolate + Oxygen <=> Glyoxylate + Hydrogen peroxide (R00475, EC 1.1.3.15). Catalysed by glycolate dehydrogenase FAD-linked subunit: C4901_02690; glycolate dehydrogenase FAD-binding subunit: C4901_02695; glycolate dehydrogenase iron-sulfur subunit: C4901_02700, C4901_14360.
* Uridine <=> alpha-D-Ribose 1-phosphate. Uridine + Orthophosphate <=> Uracil + alpha-D-Ribose 1-phosphate (R01876, EC 2.4.2.3). Catalysed by uridine phosphorylase: C4901_13410.
* Demethylmenaquinol <=> Menaquinol. Demethylmenaquinol + S-Adenosyl-L-methionine <=> Menaquinol + S-Adenosyl-L-homocysteine (R09736, EC 2.1.1.163). Catalysed by demethylmenaquinone methyltransferase / 2-methoxy-6-polyprenyl-1,4-benzoquinol methylase: C4901_00910.
* Adenosyl cobyrinate hexaamide <=> Adenosyl cobinamide. ATP + Adenosyl cobyrinate hexaamide + (R)-1-Aminopropan-2-ol <=> ADP + Orthophosphate + Adenosyl cobinamide (R07302, EC 6.3.1.10). Catalysed by adenosylcobinamide-phosphate synthase: C4901_07870.
* Adenosyl cobyrinate hexaamide <=> Adenosyl cobinamide phosphate. Adenosyl cobyrinate hexaamide + D-1-Aminopropan-2-ol O-phosphate + ATP <=> Adenosyl cobinamide phosphate + ADP + Orthophosphate (R06529, EC 6.3.1.10). Catalysed by adenosylcobinamide-phosphate synthase: C4901_07870.
* 5-Carboxy-2-pentenoyl-CoA <=> (3S)-3-Hydroxyadipyl-CoA. 5-Carboxy-2-pentenoyl-CoA + H2O <=> (3S)-3-Hydroxyadipyl-CoA (R06942, EC 4.2.1.17). Catalysed by 3-hydroxyacyl-CoA dehydrogenase / enoyl-CoA hydratase / 3-hydroxybutyryl-CoA epimerase: C4901_16795.
* (3S)-3-Hydroxyadipyl-CoA <=> 3-Oxoadipyl-CoA. (3S)-3-Hydroxyadipyl-CoA + NAD+ <=> 3-Oxoadipyl-CoA + NADH + H+ (R06941, EC 1.1.1.35). Catalysed by 3-hydroxyacyl-CoA dehydrogenase / enoyl-CoA hydratase / 3-hydroxybutyryl-CoA epimerase: C4901_16795.
* Coproporphyrin III <=> Fe-coproporphyrin III. Fe-coproporphyrin III + 2 H+ <=> Coproporphyrin III + Fe2+ (R11329, EC 4.99.1.9). Catalysed by protoporphyrin/coproporphyrin ferrochelatase: hemH.
* (Z)-But-2-ene-1,2,3-tricarboxylate <=> (2S,3R)-3-Hydroxybutane-1,2,3-tricarboxylate. (2S,3R)-3-Hydroxybutane-1,2,3-tricarboxylate <=> (Z)-But-2-ene-1,2,3-tricarboxylate + H2O (R04425, EC 4.2.1.99). Catalysed by aconitate hydratase A / 2-methylisocitrate dehydratase: C4901_14230.
* L-Leucine <=> 4-Methyl-2-oxopentanoate. L-Leucine + 2-Oxoglutarate <=> 4-Methyl-2-oxopentanoate + L-Glutamate (R01090, EC 2.6.1.42). Catalysed by branched-chain amino acid aminotransferase: C4901_00405.
* Oxaloacetate <=> L-Aspartate. L-Aspartate + 2-Oxoglutarate <=> Oxaloacetate + L-Glutamate (R00355, EC 2.6.1.1). Catalysed by aspartate aminotransferase: C4901_05540.
* Coenzyme M 7-mercaptoheptanoylthreonine-phosphate heterodisulfide <=> Coenzyme B + Coenzyme M. Coenzyme B + Coenzyme M + 2 Oxidized ferredoxin <=> Coenzyme M 7-mercaptoheptanoylthreonine-phosphate heterodisulfide + 2 Reduced ferredoxin + 2 H+ (R11931, EC 1.8.7.3). Catalysed by heterodisulfide reductase subunit B2: C4901_01555; heterodisulfide reductase subunit C2: C4901_01550.
* Coenzyme M 7-mercaptoheptanoylthreonine-phosphate heterodisulfide <=> Coenzyme B + Coenzyme M. Coenzyme B + Coenzyme M + 2 Coenzyme F420 + 2 Reduced ferredoxin + 2 H+ <=> Coenzyme M 7-mercaptoheptanoylthreonine-phosphate heterodisulfide + 2 Reduced coenzyme F420 + 2 Oxidized ferredoxin (R11928, EC 1.8.98.4). Catalysed by heterodisulfide reductase subunit B2: C4901_01555; heterodisulfide reductase subunit C2: C4901_01550.
* Coenzyme M 7-mercaptoheptanoylthreonine-phosphate heterodisulfide <=> Coenzyme B + Coenzyme M. Coenzyme B + Coenzyme M + 2 Reduced ferredoxin + 2 H+ <=> Coenzyme M 7-mercaptoheptanoylthreonine-phosphate heterodisulfide + 2 Oxidized ferredoxin + 2 Hydrogen (R11943, EC 1.8.98.5). Catalysed by heterodisulfide reductase subunit B2: C4901_01555; heterodisulfide reductase subunit C2: C4901_01550.
* Coenzyme M 7-mercaptoheptanoylthreonine-phosphate heterodisulfide <=> Coenzyme B + Coenzyme M. Coenzyme B + Coenzyme M + 2 Reduced ferredoxin + 2 CO2 + 2 H+ <=> Coenzyme M 7-mercaptoheptanoylthreonine-phosphate heterodisulfide + 2 Oxidized ferredoxin + 2 Formate (R11944, EC 1.8.98.6). Catalysed by heterodisulfide reductase subunit B2: C4901_01555; heterodisulfide reductase subunit C2: C4901_01550.
* Anthraniloyl-CoA <=> 2-Methylquinolin-4-ol. Anthraniloyl-CoA + 2 Malonyl-CoA <=> 2-Methylquinolin-4-ol + 3 CO2 + 3 CoA (R12049, EC 2.3.1.-). Catalysed by acyl carrier protein: C4901_04145, C4901_07735, C4901_08840.
* Indoleglycerol phosphate <=> Indole. Indoleglycerol phosphate <=> Indole + D-Glyceraldehyde 3-phosphate (R02340, EC 4.2.1.20). Catalysed by tryptophan synthase alpha chain: C4901_12805; tryptophan synthase beta chain: trpB.
* Nitrogen <=> Ammonia. 16 ATP + Nitrogen + 8 Reduced ferredoxin + 8 H+ + 16 H2O <=> 16 Orthophosphate + 16 ADP + 8 Oxidized ferredoxin + 2 Ammonia + Hydrogen (R05185, EC 1.18.6.1). Catalysed by nitrogenase molybdenum-iron protein alpha chain: nifD (C4901_14745); nitrogenase iron protein NifH: nifH (C4901_14750); nitrogenase molybdenum-iron protein beta chain: nifK (C4901_14740).
* Nitrite <=> Nitric oxide. Nitric oxide + H2O + Ferricytochrome c <=> Nitrite + Ferrocytochrome c + H+ (R00783, EC 1.7.2.1). Catalysed by nitrite reductase (NO-forming): nirK (C4901_10140).
* Nitrite <=> Nitric oxide. Nitric oxide + H2O + Oxidized azurin <=> Nitrite + Reduced azurin + H+ (R00785, EC 1.7.2.1). Catalysed by nitrite reductase (NO-forming): nirK.
* Nitric oxide <=> Nitrous oxide. 2 Nitric oxide + 2 Ferrocytochrome c + 2 H+ <=> Nitrous oxide + 2 Ferricytochrome c + H2O (R00294, EC 1.7.2.5). Catalysed by nitric oxide reductase subunit B: C4901_15180.
* Acetate <=> Acetyl-CoA. ATP + Acetate + CoA <=> AMP + Diphosphate + Acetyl-CoA (R00235, EC 6.2.1.1). Catalysed by acetyl-CoA synthetase: acs (C4901_04705).
* L-Gulonate <=> L-Gulono-1,4-lactone. L-Gulono-1,4-lactone + H2O <=> L-Gulonate (R02933, EC 3.1.1.17). Catalysed by gluconolactonase: C4901_05445.
* 5,10-Methylenetetrahydrofolate <=> 5-Methyltetrahydrofolate. 5-Methyltetrahydrofolate + NAD+ <=> 5,10-Methylenetetrahydrofolate + NADH + H+ (R07168, EC 1.5.1.54). Catalysed by methylenetetrahydrofolate reductase (NADH): metF (C4901_00765).
* L-Threonine <=> 2-Oxobutanoate. L-Threonine <=> 2-Oxobutanoate + Ammonia (R00996, EC 4.3.1.19). Catalysed by threonine dehydratase: ilvA.
* S-Adenosyl-L-homocysteine <=> S-Ribosyl-L-homocysteine. S-Adenosyl-L-homocysteine + H2O <=> S-Ribosyl-L-homocysteine + Adenine (R00194, EC 3.2.2.9). Catalysed by adenosylhomocysteine nucleosidase: C4901_05420.
* 7,8-Dihydroneopterin 3'-triphosphate <=> 6-Pyruvoyltetrahydropterin. 7,8-Dihydroneopterin 3'-triphosphate <=> 6-Pyruvoyltetrahydropterin + Triphosphate (R04286, EC 4.2.3.12). Catalysed by 6-pyruvoyltetrahydropterin/6-carboxytetrahydropterin synthase: queD.
* L-Serine <=> O-Acetyl-L-serine. L-Serine + Acetyl-CoA <=> O-Acetyl-L-serine + CoA (R00586, EC 2.3.1.30). Catalysed by serine O-acetyltransferase: cysE (C4901_10870).
* Ammonia <=> L-Glutamine. ATP + L-Glutamate + Ammonia <=> ADP + Orthophosphate + L-Glutamine (R00253, EC 6.3.1.2). Catalysed by glutamine synthetase: glnA (C4901_01205), glnT (C4901_06435).
* (2R)-3-Sulfolactate <=> 3-Sulfopyruvate. (2R)-3-Sulfolactate + NAD+ <=> 3-Sulfopyruvate + NADH + H+ (R07136, EC 1.1.1.37). Catalysed by malate dehydrogenase: C4901_03575.
* O-Phospho-L-homoserine <=> L-Threonine. O-Phospho-L-homoserine + H2O <=> L-Threonine + Orthophosphate (R01466, EC 4.2.3.1). Catalysed by threonine synthase: C4901_09455.
* 8-Amino-7-(carboxyamino)nonanoate <=> Dethiobiotin. 8-Amino-7-(carboxyamino)nonanoate + ATP <=> Dethiobiotin + ADP + Orthophosphate (R12934, EC 6.3.3.3). Catalysed by dethiobiotin synthetase: bioD.
* CDP-4-dehydro-6-deoxy-D-glucose <=> CDP-4-dehydro-3,6-dideoxy-D-glucose. CDP-4-dehydro-3,6-dideoxy-D-glucose + NAD+ + H2O <=> CDP-4-dehydro-6-deoxy-D-glucose + NADH + H+ (R03391, EC 1.17.1.1). Catalysed by CDP-4-dehydro-6-deoxyglucose reductase, E3: C4901_01955.
* CDP-4-dehydro-6-deoxy-D-glucose <=> CDP-4-dehydro-3,6-dideoxy-D-glucose. CDP-4-dehydro-3,6-dideoxy-D-glucose + NADP+ + H2O <=> CDP-4-dehydro-6-deoxy-D-glucose + NADPH + H+ (R03392, EC 1.17.1.1). Catalysed by CDP-4-dehydro-6-deoxyglucose reductase, E3: C4901_01955.
* GDP-mannose <=> GDP-4-dehydro-6-deoxy-D-mannose. GDP-mannose <=> GDP-4-dehydro-6-deoxy-D-mannose + H2O (R00888, EC 4.2.1.47). Catalysed by GDPmannose 4,6-dehydratase: gmd (C4901_06690), C4901_06695.
* S-Adenosyl-L-homocysteine <=> L-Homocysteine. S-Adenosyl-L-homocysteine + H2O <=> Adenosine + L-Homocysteine (R00192, EC 3.13.2.1). Catalysed by adenosylhomocysteinase: C4901_00770.
* 1D-myo-Inositol 3-phosphate <=> myo-Inositol. 1D-myo-Inositol 3-phosphate + H2O <=> myo-Inositol + Orthophosphate (R01187, EC 3.1.3.25). Catalysed by myo-inositol-1(or 4)-monophosphatase: C4901_10880, C4901_14490.
* L-Arginine <=> Agmatine. L-Arginine <=> Agmatine + CO2 (R00566, EC 4.1.1.19). Catalysed by arginine decarboxylase: C4901_16405.
* (S)-Malate <=> Pyruvate + CO2. (S)-Malate + NADP+ <=> Pyruvate + CO2 + NADPH + H+ (R00216, EC 1.1.1.40). Catalysed by malate dehydrogenase (oxaloacetate-decarboxylating)(NADP+): C4901_16765.
* UDP-alpha-D-galactose <=> UDP-glucose. UDP-glucose <=> UDP-alpha-D-galactose (R00291, EC 5.1.3.2). Catalysed by UDP-glucose 4-epimerase: galE (C4901_05625), C4901_11765.
* 1-Acyl-sn-glycerol 3-phosphate <=> Phosphatidate. Phosphatidate + CoA <=> 1-Acyl-sn-glycerol 3-phosphate + Acyl-CoA (R02241, EC 2.3.1.51). Catalysed by 1-acyl-sn-glycerol-3-phosphate acyltransferase: C4901_01160.
